28188.26 (emmamglass/PATHGENN): Selenocompound metabolism
Organism: Capnocytophaga canimorsus
5 reactions and 17 genes.
The model file names no subsystems; reactions are grouped by the subsystem or pathway that their identifiers have in BiGG, VMH, KEGG or MetaCyc, so a group may be only a fragment of its pathway.
Gene identifiers with a prefix, such as brc:BCCGELA001_32535, appear to be sequence matches in KEGG and can belong to other species.

1. ATP:selenate adenylyltransferase, EC 2.7.7.4
   Selenate + ATP <-> PPi + Adenylylselenate  (cytosol)
   Genes: brc:BCCGELA001_32535 or ccm:Ccan_07560 or apai:APAC_2597 or gba:J421_6045 or bic:LMTR13_03575 or ccm:Ccan_09130 or fer:FNB15_04195 or gbm:Gbem_1629 or ctyk:CTK_C12920

2. Hydrogen selenide:NADP+ oxidoreductase, EC 1.8.1.-, 1.8.1.9
   Selenite + 3 NADPH + 4 H+ <-> Selenide + 3 H2O + 3 NADP  (cytosol)
   Genes: ccm:Ccan_04190 or ccm:Ccan_01690 or tfa:BW733_11380 or git:C6V83_10585 or mye:AB431_13555

3. methaneselenol:NADP+ oxidoreductase, EC 1.8.1.9
   Methylselenic acid + 2 NADPH + 3 H+ <-> Methaneselenol + 2 H2O + 2 NADP  (cytosol)
   Genes: ccm:Ccan_04190 or ccm:Ccan_01690 or tfa:BW733_11380 or git:C6V83_10585 or mye:AB431_13555

4. Selenocystathionine L-homocysteine-lyase (deaminating), EC 4.4.1.8
   Selenocystathionine + H2O <-> NH3 + Pyruvate + Selenohomocysteine  (cytosol)
   Genes: ccm:Ccan_08860

5. 5-methyltetrahydropteroyltri-L-glutamate:L-selenohomocysteine Se-methyltransferase, EC 2.1.1.13, 2.1.1.14
   5-Methyltetrahydropteroyltri-L-glutamate + Selenohomocysteine <-> Tetrahydropteroyltri-L-glutamate + Selenomethionine  (cytosol)
   Genes: daa:AKL17_2636 or csto:CGC58_08425